Metabolic pathways - Nibribacter ruber (part 5 of 7)
KEGG pathway nib01100
Organism: Nibribacter ruber (Prokaryotes > Bacteria > Bacteroidota > Nibribacter)
Genes are placed on KEGG's reference pathway by orthology. The organism may not use every step.

[Further reactions]
- (2E)-Octadecenoyl-[acp] <=> Octadecanoyl-[acyl-carrier protein]. (2E)-Octadecenoyl-[acp] + NADH + H+ <=> Octadecanoyl-[acyl-carrier protein] + NAD+ (R07765, EC 1.3.1.9). Catalysed by enoyl-[acyl-carrier protein] reductase I: GU926_07085; enoyl-[acyl-carrier protein] reductase II: GU926_11970.
- Links beta-Carotene and Zeaxanthin. beta-Carotene + 4 Reduced ferredoxin + 2 H+ + 2 Oxygen <=> Zeaxanthin + 4 Oxidized ferredoxin + 2 H2O (R09747, EC 1.14.15.24). Catalysed by beta-carotene 3-hydroxylase: GU926_05470.
- Zeaxanthin <=> Adonixanthin. Zeaxanthin + 2 Reduced acceptor + 2 Oxygen <=> Adonixanthin + 2 Acceptor + 3 H2O (R07571, EC 1.14.99.64). Catalysed by beta-carotene/zeaxanthin 4-ketolase: GU926_05430.
- Adonixanthin <=> Astaxanthin. Adonixanthin + 2 Reduced acceptor + 2 Oxygen <=> Astaxanthin + 2 Acceptor + 3 H2O (R07573, EC 1.14.99.64). Catalysed by beta-carotene/zeaxanthin 4-ketolase: GU926_05430.
- CoA <=> Acyl-carrier protein. CoA + Apo-[acyl-carrier protein] <=> Adenosine 3',5'-bisphosphate + Acyl-carrier protein (R01625, EC 2.7.8.-). Catalysed by 4'-phosphopantetheinyl transferase: GU926_16065.
- Acyl-carrier protein <=> Pantetheine 4'-phosphate. Acyl-carrier protein + H2O <=> Pantetheine 4'-phosphate + Apo-[acyl-carrier protein] (R01623, EC 3.1.4.14). Catalysed by acyl carrier protein phosphodiesterase: GU926_02825.
- Hexadecanoyl-[acp] <=> Hexadecenoyl-[acyl-carrier protein]. Hexadecanoyl-[acp] + 2 Reduced ferredoxin + Oxygen + 2 H+ <=> Hexadecenoyl-[acyl-carrier protein] + 2 Oxidized ferredoxin + 2 H2O (R08161, EC 1.14.19.2). Catalysed by acyl-[acyl-carrier protein] desaturase: GU926_07565.
- Acetoacetyl-CoA <=> Acetoacetate. Succinyl-CoA + Acetoacetate <=> Succinate + Acetoacetyl-CoA (R00410, EC 2.8.3.5). Catalysed by 3-oxoacid CoA-transferase subunit A: GU926_01270; 3-oxoacid CoA-transferase subunit B: GU926_01260.
- Acetoacetyl-CoA <=> (S)-3-Hydroxybutanoyl-CoA. (S)-3-Hydroxybutanoyl-CoA + NADP+ <=> Acetoacetyl-CoA + NADPH + H+ (R01976, EC 1.1.1.157). Catalysed by 3-hydroxybutyryl-CoA dehydrogenase: GU926_02035, GU926_12510, GU926_14330.
- Episterol <=> 5,7,24(28)-Ergostatrienol. Episterol + 2 Ferrocytochrome b5 + Oxygen + 2 H+ <=> 5,7,24(28)-Ergostatrienol + 2 Ferricytochrome b5 + 2 H2O (R07505). Catalysed by Delta7-sterol 5-desaturase: GU926_14685.
- Propanoyl-CoA <=> 2-Methylacetoacetyl-CoA. Propanoyl-CoA + Acetyl-CoA <=> CoA + 2-Methylacetoacetyl-CoA (R00927, EC 2.3.1.16). Catalysed by acetyl-CoA acyltransferase: GU926_10235.
- 2,5-Dichloro-4-oxohex-2-enedioate <=> 2,5-Dichloro-carboxymethylenebut-2-en-4-olide. 2,5-Dichloro-carboxymethylenebut-2-en-4-olide + H2O <=> 2,5-Dichloro-4-oxohex-2-enedioate (R06835, EC 3.1.1.45). Catalysed by carboxymethylenebutenolidase: GU926_18220.
- Fumarate <=> L-Aspartate. L-Aspartate <=> Fumarate + Ammonia (R00490, EC 4.3.1.1). Catalysed by aspartate ammonia-lyase: aspA (GU926_00270).
- L-Glutamate <=> L-Glutamine. L-Glutamine + H2O <=> L-Glutamate + Ammonia (R00256, EC 3.5.1.2, 6.3.5.5). Catalysed by carbamoyl-phosphate synthase large subunit: carB; carbamoyl-phosphate synthase small subunit: carA; phosphoribosylformylglycinamidine synthase subunit PurQ / glutaminase: purQ.
- 2-Oxoglutaramate <=> 2-Oxoglutarate. 2-Oxoglutaramate + H2O <=> 2-Oxoglutarate + Ammonia (R00269, EC 3.5.1.3). Catalysed by omega-amidase: GU926_14530.
- L-Glutamate <=> D-Glutamate (R00260, EC 5.1.1.3). Catalysed by glutamate racemase: murI (GU926_06235).
- L-Glutamate <=> (S)-1-Pyrroline-5-carboxylate. (S)-1-Pyrroline-5-carboxylate + NAD+ + 2 H2O <=> L-Glutamate + NADH + H+ (R00707, EC 1.2.1.88). Catalysed by 1-pyrroline-5-carboxylate dehydrogenase: pruA.
- 2-Oxoglutarate <=> L-Glutamate. L-Glutamate + NAD+ + H2O <=> 2-Oxoglutarate + Ammonia + NADH + H+ (R00243, EC 1.4.1.3). Catalysed by glutamate dehydrogenase (NAD(P)+): GU926_12300, GU926_13070.
- Glyoxylate <=> Glycolate. Glycolate + NADP+ <=> Glyoxylate + NADPH + H+ (R00465, EC 1.1.1.79). Catalysed by glyoxylate/succinic semialdehyde reductase: GU926_06635.
- (4R)-4-Hydroxy-2-oxoglutarate <=> L-erythro-4-Hydroxyglutamate. L-erythro-4-Hydroxyglutamate + 2-Oxoglutarate <=> (4R)-4-Hydroxy-2-oxoglutarate + L-Glutamate (R05052, EC 2.6.1.1). Catalysed by aspartate aminotransferase: GU926_01580, GU926_17465.
- L-erythro-4-Hydroxyglutamate <=> L-1-Pyrroline-3-hydroxy-5-carboxylate. L-1-Pyrroline-3-hydroxy-5-carboxylate + NAD+ + 2 H2O <=> L-erythro-4-Hydroxyglutamate + NADH + H+ (R04444, EC 1.2.1.88). Catalysed by 1-pyrroline-5-carboxylate dehydrogenase: pruA.
- L-erythro-4-Hydroxyglutamate <=> L-1-Pyrroline-3-hydroxy-5-carboxylate. L-1-Pyrroline-3-hydroxy-5-carboxylate + NADP+ + 2 H2O <=> L-erythro-4-Hydroxyglutamate + NADPH + H+ (R04445, EC 1.2.1.88). Catalysed by 1-pyrroline-5-carboxylate dehydrogenase: pruA.
- L-erythro-4-Hydroxyglutamate <=> L-4-Hydroxyglutamate semialdehyde. L-erythro-4-Hydroxyglutamate + NADH + H+ <=> L-4-Hydroxyglutamate semialdehyde + NAD+ + H2O (R05051, EC 1.2.1.88). Catalysed by 1-pyrroline-5-carboxylate dehydrogenase: pruA.
- Glycine <=> L-2-Amino-3-oxobutanoic acid. Acetyl-CoA + Glycine <=> CoA + L-2-Amino-3-oxobutanoic acid (R00371, EC 2.3.1.29). Catalysed by glycine C-acetyltransferase: GU926_02255, kbl (GU926_14175).
- Glycine <=> L-Threonine. L-Threonine <=> Glycine + Acetaldehyde (R00751, EC 4.1.2.48). Catalysed by threonine aldolase: GU926_01475, GU926_14315.
- Acetate <=> Acetyl adenylate. ATP + Acetate <=> Diphosphate + Acetyl adenylate (R00316, EC 6.2.1.1). Catalysed by acetyl-CoA synthetase: acs.
- Acetyl adenylate <=> Acetyl-CoA. Acetyl adenylate + CoA <=> AMP + Acetyl-CoA (R00236, EC 6.2.1.1). Catalysed by acetyl-CoA synthetase: acs.
- Acetaldehyde <=> Acetate. Acetaldehyde + NAD+ + H2O <=> Acetate + NADH + H+ (R00710, EC 1.2.1.3). Catalysed by aldehyde dehydrogenase (NAD+): GU926_14690.
- alpha-D-Ribose 1,2-cyclic phosphate 5-phosphate <=> D-Ribose 1,5-bisphosphate. alpha-D-Ribose 1,2-cyclic phosphate 5-phosphate + H2O <=> D-Ribose 1,5-bisphosphate (R10205, EC 3.1.4.55). Catalysed by phosphoribosyl 1,2-cyclic phosphate phosphodiesterase: GU926_04785.
- Pyruvate <=> Acetyl-CoA. Pyruvate + CoA + NAD+ <=> Acetyl-CoA + CO2 + NADH + H+ (R00209, EC 1.2.1.104). Catalysed by pyruvate dehydrogenase E1 component subunit alpha: pdhA (GU926_12370); pyruvate dehydrogenase E1 component subunit beta: GU926_01210; dihydrolipoyl dehydrogenase: lpdA; pyruvate dehydrogenase E2 component (dihydrolipoyllysine-residue acetyltransferase): GU926_00865.
- Pyruvate <=> L-Cysteine. L-Cysteine + H2O <=> Hydrogen sulfide + Pyruvate + Ammonia (R00782, EC 4.4.1.1). Catalysed by cystathionine gamma-lyase: GU926_08090.
- L-Cystine <=> Thiocysteine. L-Cystine + H2O <=> Pyruvate + Ammonia + Thiocysteine (R02408, EC 4.4.1.1). Catalysed by cystathionine gamma-lyase: GU926_08090.
- L-Cysteate <=> 3-Sulfopyruvate. L-Cysteate + 2-Oxoglutarate <=> 3-Sulfopyruvate + L-Glutamate (R02433, EC 2.6.1.1). Catalysed by aspartate aminotransferase: GU926_01580, GU926_17465.
- D-Alanine <=> D-Alanyl-D-alanine. ATP + 2 D-Alanine <=> ADP + Orthophosphate + D-Alanyl-D-alanine (R01150, EC 6.3.2.4). Catalysed by D-alanine-D-alanine ligase: GU926_05025.
- Pyruvate <=> Mercaptopyruvate. Mercaptopyruvate + Thioredoxin <=> Hydrogen sulfide + Pyruvate + Thioredoxin disulfide (R03105, EC 2.8.1.2). Catalysed by thiosulfate/3-mercaptopyruvate sulfurtransferase: GU926_05810.
- 3-Sulfinylpyruvate <=> 3-Sulfino-L-alanine. 3-Sulfino-L-alanine + 2-Oxoglutarate <=> 3-Sulfinylpyruvate + L-Glutamate (R02619, EC 2.6.1.1). Catalysed by aspartate aminotransferase: GU926_01580, GU926_17465.
- L-Cysteine + [Enzyme]-cysteine <=> [Enzyme]-S-sulfanylcysteine. [Enzyme]-cysteine + L-Cysteine <=> [Enzyme]-S-sulfanylcysteine + L-Alanine (R07460, EC 2.8.1.7). Catalysed by cysteine desulfurase: GU926_06020, GU926_13580.
- Mercaptopyruvate <=> L-Cysteine. L-Cysteine + 2-Oxoglutarate <=> Mercaptopyruvate + Glutamate (R00896, EC 2.6.1.1). Catalysed by aspartate aminotransferase: GU926_01580, GU926_17465.
- Phosphoenolpyruvate <=> Pyruvate. Nucleoside triphosphate + Pyruvate <=> NDP + Phosphoenolpyruvate (R02320, EC 2.7.1.40). Catalysed by pyruvate kinase: GU926_03725, pyk.
- 2-Oxoglutarate <=> Succinyl-CoA. 2-Oxoglutarate + CoA + NAD+ <=> Succinyl-CoA + CO2 + NADH + H+ (R08549, EC 1.2.1.105). Catalysed by 2-oxoglutarate dehydrogenase E1 component: GU926_10345; dihydrolipoyl dehydrogenase: lpdA; 2-oxoglutarate dehydrogenase E2 component (dihydrolipoamide succinyltransferase): odhB, GU926_16175.
- D-Glutamate <=> D-Glutamine. D-Glutamine + H2O <=> D-Glutamate + Ammonia (R01579, EC 3.5.1.2). Catalysed by phosphoribosylformylglycinamidine synthase subunit PurQ / glutaminase: purQ.
- 2-Hydroxy-6-oxoocta-2,4,7-trienoate <=> 3-Vinylcatechol. 3-Vinylcatechol + Oxygen <=> 2-Hydroxy-6-oxoocta-2,4,7-trienoate (R05404, EC 1.13.11.2). Catalysed by catechol 2,3-dioxygenase: GU926_13355.
- 2-Methylprop-2-enoyl-CoA <=> (S)-3-Hydroxyisobutyryl-CoA. 2-Methylprop-2-enoyl-CoA + H2O <=> (S)-3-Hydroxyisobutyryl-CoA (R04224, EC 4.2.1.17). Catalysed by enoyl-CoA hydratase: GU926_07510.
- (S)-Methylmalonate semialdehyde <=> Methylmalonate. (S)-Methylmalonate semialdehyde + NAD+ + H2O <=> Methylmalonate + NADH + H+ (R03869, EC 1.2.1.3). Catalysed by aldehyde dehydrogenase (NAD+): GU926_14690.
- Phenylpyruvate <=> 2-Hydroxyphenylacetate. Phenylpyruvate + Oxygen <=> 2-Hydroxyphenylacetate + CO2 (R01372, EC 1.13.11.27). Catalysed by 4-hydroxyphenylpyruvate dioxygenase: hppD.
- 2-Phenylacetamide <=> Phenylacetic acid. 2-Phenylacetamide + H2O <=> Phenylacetic acid + Ammonia (R02540, EC 3.5.1.4). Catalysed by amidase: GU926_00175.
- L-Phenylalanine <=> Phenethylamine. L-Phenylalanine <=> Phenethylamine + CO2 (R00699, EC 4.1.1.28). Catalysed by aromatic-L-amino-acid/L-tryptophan decarboxylase: GU926_00845.
- L-Phenylalanine <=> L-Tyrosine. Tetrahydrobiopterin + L-Phenylalanine + Oxygen <=> Dihydrobiopterin + L-Tyrosine + H2O (R01795, EC 1.14.16.1). Catalysed by phenylalanine-4-hydroxylase: GU926_03660, GU926_03665.
- Mandelonitrile <=> Prunasin. Prunasin + H2O <=> Mandelonitrile + D-Glucose (R02558, EC 3.2.1.21). Catalysed by beta-glucosidase: bglX (GU926_08070).
- Prunasin <=> Amygdalin. Prunasin + D-Glucose <=> Amygdalin + H2O (R02985, EC 3.2.1.21). Catalysed by beta-glucosidase: bglX.
- Quercetin <=> Isoquercitrin. Isoquercitrin + H2O <=> Quercetin + beta-D-Glucose (R13065, EC 3.2.1.21). Catalysed by beta-glucosidase: bglX.
- Itaconate <=> Itaconyl-CoA. ATP + Itaconate + CoA <=> ADP + Orthophosphate + Itaconyl-CoA (R02404, EC 6.2.1.5). Catalysed by succinyl-CoA synthetase alpha subunit: sucD; succinyl-CoA synthetase beta subunit: sucC.
- 2-Aminomuconate <=> gamma-Oxalocrotonate. 2-Aminomuconate + H2O <=> gamma-Oxalocrotonate + Ammonia (R03887, EC 3.5.99.5). Catalysed by 2-aminomuconate deaminase: GU926_15625.
- GTP <=> Guanosine 3'-diphosphate 5'-triphosphate. ATP + GTP <=> AMP + Guanosine 3'-diphosphate 5'-triphosphate (R00429, EC 2.7.6.5). Catalysed by GTP diphosphokinase / guanosine-3',5'-bis(diphosphate) 3'-diphosphatase: GU926_06390.
- Guanosine 3'-diphosphate 5'-triphosphate <=> Guanosine 3',5'-bis(diphosphate). Guanosine 3'-diphosphate 5'-triphosphate + H2O <=> Guanosine 3',5'-bis(diphosphate) + Orthophosphate (R03409, EC 3.6.1.11, 3.6.1.40). Catalysed by exopolyphosphatase / guanosine-5'-triphosphate,3'-diphosphate pyrophosphatase: GU926_04040, GU926_15525.
- Guanosine 3',5'-bis(diphosphate) <=> GDP. Guanosine 3',5'-bis(diphosphate) + H2O <=> GDP + Diphosphate (R00336, EC 3.1.7.2). Catalysed by GTP diphosphokinase / guanosine-3',5'-bis(diphosphate) 3'-diphosphatase: GU926_06390.
- GDP <=> GTP. GTP + Pyruvate <=> GDP + Phosphoenolpyruvate (R00430, EC 2.7.1.40). Catalysed by pyruvate kinase: GU926_03725, pyk.
- GTP <=> 3',5'-Cyclic GMP. GTP <=> 3',5'-Cyclic GMP + Diphosphate (R00434, EC 4.6.1.1). Catalysed by adenylate cyclase: GU926_12840.
- Guanine <=> GMP. GMP + Diphosphate <=> Guanine + 5-Phospho-alpha-D-ribose 1-diphosphate (R01229, EC 2.4.2.8). Catalysed by hypoxanthine phosphoribosyltransferase: hpt (GU926_17140).
- Xanthine <=> Xanthosine 5'-phosphate. Xanthosine 5'-phosphate + Diphosphate <=> Xanthine + 5-Phospho-alpha-D-ribose 1-diphosphate (R02142, EC 2.4.2.8). Catalysed by hypoxanthine phosphoribosyltransferase: hpt.
- Xanthosine 5'-phosphate <=> Xanthosine. Xanthosine 5'-phosphate + H2O <=> Xanthosine + Orthophosphate (R02719, EC 3.1.3.5). Catalysed by 5'-nucleotidase: GU926_07320; 5'/3'-nucleotidase: surE.
- Xanthosine <=> Xanthine. Xanthosine + Orthophosphate <=> Xanthine + alpha-D-Ribose 1-phosphate (R02297, EC 2.4.2.1). Catalysed by purine-nucleoside phosphorylase: GU926_06170.
- dGTP <=> dGMP. dGTP + H2O <=> dGMP + Diphosphate (R01855, EC 3.6.1.-). Catalysed by XTP/dITP diphosphohydrolase: GU926_16665.
- dGTP <=> Deoxyguanosine. dGTP + H2O <=> Deoxyguanosine + Triphosphate (R01856, EC 3.1.5.1). Catalysed by dGTPase: GU926_11860.
- Deoxyguanosine <=> dGMP. dGMP + H2O <=> Deoxyguanosine + Orthophosphate (R01968, EC 3.1.3.5). Catalysed by 5'-nucleotidase: GU926_07320; 5'/3'-nucleotidase: surE.
- Deoxyguanosine <=> Guanine. Deoxyguanosine + Orthophosphate <=> Guanine + 2-Deoxy-D-ribose 1-phosphate (R01969, EC 2.4.2.1). Catalysed by purine-nucleoside phosphorylase: GU926_06170.
- Dihydrofolate <=> Folate. Dihydrofolate + NAD+ <=> Folate + NADH + H+ (R02235, EC 1.5.1.3). Catalysed by dihydrofolate reductase: GU926_05975.
- Folate <=> Tetrahydrofolate. Tetrahydrofolate + 2 NAD+ <=> Folate + 2 NADH + 2 H+ (R00937, EC 1.5.1.3). Catalysed by dihydrofolate reductase: GU926_05975.
- Folinic acid <=> 5,10-Methenyltetrahydrofolate. ATP + Folinic acid + H+ <=> ADP + Orthophosphate + 5,10-Methenyltetrahydrofolate (R02301, EC 6.3.3.2). Catalysed by 5-formyltetrahydrofolate cyclo-ligase: GU926_14095.
- Tetrahydrofolate <=> 10-Formyltetrahydrofolate. L-Methionyl-tRNA + 10-Formyltetrahydrofolate <=> Tetrahydrofolate + N-Formylmethionyl-tRNA (R03940, EC 2.1.2.9). Catalysed by methionyl-tRNA formyltransferase: GU926_05970.
- Tetrahydrofolate <=> 5,10-Methenyltetrahydrofolate. 5'-Phosphoribosylglycinamide + 5,10-Methenyltetrahydrofolate + H2O <=> 5'-Phosphoribosyl-N-formylglycinamide + Tetrahydrofolate (R04326, EC 2.1.2.2). Catalysed by phosphoribosylglycinamide formyltransferase 1: purN.
- Folate <=> Tetrahydrofolate. Tetrahydrofolate + 2 NADP+ <=> Folate + 2 NADPH + 2 H+ (R00940, EC 1.5.1.3). Catalysed by dihydrofolate reductase: GU926_05975.
- Dihydrofolate <=> Folate. Dihydrofolate + NADP+ <=> Folate + NADPH + H+ (R02236, EC 1.5.1.3). Catalysed by dihydrofolate reductase: GU926_05975.
- L-Methionine <=> Methanethiol. O-Acetyl-L-homoserine + Methanethiol <=> L-Methionine + Acetate (R00651, EC 2.5.1.49). Catalysed by O-acetylhomoserine (thiol)-lyase: GU926_04285.
- Thiosulfate <=> Sulfite. Thiosulfate + Cyanide ion <=> Sulfite + Thiocyanate (R01931, EC 2.8.1.1). Catalysed by thiosulfate/3-mercaptopyruvate sulfurtransferase: GU926_05810; thiosulfate sulfurtransferase: GU926_02630.
- AMP <=> Adenine. AMP + H2O <=> Adenine + D-Ribose 5-phosphate (R00182, EC 3.2.2.4). Catalysed by AMP nucleosidase: GU926_03920.
- Adenosine <=> Adenine. Adenosine + Orthophosphate <=> Adenine + alpha-D-Ribose 1-phosphate (R01561, EC 2.4.2.1). Catalysed by purine-nucleoside phosphorylase: GU926_06170.
- ATP <=> 3',5'-Cyclic AMP. ATP <=> 3',5'-Cyclic AMP + Diphosphate (R00089, EC 4.6.1.1). Catalysed by adenylate cyclase: GU926_12840.
- 3',5'-Cyclic AMP <=> AMP. 3',5'-Cyclic AMP + H2O <=> AMP (R00191, EC 3.1.4.53). Catalysed by 3',5'-cyclic-AMP phosphodiesterase: GU926_05710, GU926_14025.
- dATP <=> dADP. dATP + Pyruvate <=> dADP + Phosphoenolpyruvate (R01138, EC 2.7.1.40). Catalysed by pyruvate kinase: GU926_03725, pyk.
- dADP <=> dAMP. ATP + dAMP <=> ADP + dADP (R01547, EC 2.7.4.3). Catalysed by adenylate kinase: GU926_17145.
- dAMP <=> Deoxyadenosine. dAMP + H2O <=> Deoxyadenosine + Orthophosphate (R02088, EC 3.1.3.5). Catalysed by 5'-nucleotidase: GU926_07320; 5'/3'-nucleotidase: surE.
- Deoxyadenosine <=> Adenine. Deoxyadenosine + Orthophosphate <=> Adenine + 2-Deoxy-D-ribose 1-phosphate (R02557, EC 2.4.2.1). Catalysed by purine-nucleoside phosphorylase: GU926_06170.
- dAMP <=> Deoxyadenosine. ATP + Deoxyadenosine <=> ADP + dAMP (R02089, EC 2.7.1.76). Catalysed by deoxyadenosine/deoxycytidine kinase: GU926_06750.
- L-Methionine <=> Methanethiol. L-Methionine + H2O <=> Methanethiol + Ammonia + 2-Oxobutanoate (R00654, EC 4.4.1.11). Catalysed by methionine-gamma-lyase: GU926_00395.
- L-Methionine <=> L-Methionine S-oxide. L-Methionine + Thioredoxin disulfide + H2O <=> L-Methionine S-oxide + Thioredoxin (R02025, EC 1.8.4.14). Catalysed by L-methionine (R)-S-oxide reductase: GU926_13080.
- Cob(I)yrinate a,c diamide <=> Adenosyl cobyrinate a,c diamide. Cob(I)yrinate a,c diamide + ATP <=> Adenosyl cobyrinate a,c diamide + Triphosphate (R05220, EC 2.5.1.17). Catalysed by cob(I)alamin adenosyltransferase: GU926_07205.
- Hypoxanthine <=> Adenine. Adenine + H2O <=> Hypoxanthine + Ammonia (R01244, EC 3.5.4.2). Catalysed by adenine deaminase: ade (GU926_08955).
- Hypoxanthine <=> Deoxyinosine. Deoxyinosine + Orthophosphate <=> Hypoxanthine + 2-Deoxy-D-ribose 1-phosphate (R02748, EC 2.4.2.1). Catalysed by purine-nucleoside phosphorylase: GU926_06170.
- IMP <=> Hypoxanthine. IMP + Diphosphate <=> Hypoxanthine + 5-Phospho-alpha-D-ribose 1-diphosphate (R01132, EC 2.4.2.8). Catalysed by hypoxanthine phosphoribosyltransferase: hpt.
- Dimethylallyl diphosphate <=> tRNA containing 6-isopentenyladenosine. Dimethylallyl diphosphate + tRNA adenine <=> Diphosphate + tRNA containing 6-isopentenyladenosine (R01122, EC 2.5.1.75). Catalysed by tRNA dimethylallyltransferase: miaA (GU926_04760).
- 3-Methyl-2-oxobutanoic acid <=> L-Valine. L-Valine + H2O + NAD+ <=> 3-Methyl-2-oxobutanoic acid + Ammonia + NADH + H+ (R01434, EC 1.4.1.9). Catalysed by leucine dehydrogenase: GU926_12900.
- 3-Methyl-2-oxobutanoic acid <=> [Dihydrolipoyllysine-residue (2-methylpropanoyl)transferase] S-(2-methylpropanoyl)dihydrolipoyllysine. 3-Methyl-2-oxobutanoic acid + Enzyme N6-(lipoyl)lysine <=> [Dihydrolipoyllysine-residue (2-methylpropanoyl)transferase] S-(2-methylpropanoyl)dihydrolipoyllysine + CO2 (R01701, EC 1.2.4.4). Catalysed by 2-oxoisovalerate dehydrogenase E1 component: GU926_02660, GU926_10495.
- 2-Oxobutanoate <=> 2-(alpha-Hydroxypropyl)thiamine diphosphate. 2-Oxobutanoate + Thiamin diphosphate <=> 2-(alpha-Hydroxypropyl)thiamine diphosphate + CO2 (R10996, EC 1.2.4.4). Catalysed by 2-oxoisovalerate dehydrogenase E1 component: GU926_02660, GU926_10495.
- 2-(alpha-Hydroxypropyl)thiamine diphosphate <=> Enzyme N6-(S-propyldihydrolipoyl)lysine. 2-(alpha-Hydroxypropyl)thiamine diphosphate + Enzyme N6-(lipoyl)lysine <=> Enzyme N6-(S-propyldihydrolipoyl)lysine + Thiamin diphosphate (R10997, EC 1.2.4.4). Catalysed by 2-oxoisovalerate dehydrogenase E1 component: GU926_02660, GU926_10495.
- (S)-3-Methyl-2-oxopentanoic acid <=> L-Isoleucine. L-Isoleucine + NAD+ + H2O <=> (S)-3-Methyl-2-oxopentanoic acid + Ammonia + NADH + H+ (R02196, EC 1.4.1.9). Catalysed by leucine dehydrogenase: GU926_12900.
- (S)-3-Methyl-2-oxopentanoic acid <=> [Dihydrolipoyllysine-residue (2-methylpropanoyl)transferase] S-(2-methylbutanoyl)dihydrolipoyllysine. (S)-3-Methyl-2-oxopentanoic acid + Enzyme N6-(lipoyl)lysine <=> [Dihydrolipoyllysine-residue (2-methylpropanoyl)transferase] S-(2-methylbutanoyl)dihydrolipoyllysine + CO2 (R04225, EC 1.2.4.4). Catalysed by 2-oxoisovalerate dehydrogenase E1 component: GU926_02660, GU926_10495.
- D-Fructose 1-phosphate <=> Glycerone phosphate. D-Fructose 1-phosphate <=> Glycerone phosphate + D-Glyceraldehyde (R02568, EC 4.1.2.13). Catalysed by fructose-bisphosphate aldolase, class II: fbaA; fructose-bisphosphate aldolase, class I: GU926_08015.
- alpha-D-Glucose <=> beta-D-Glucose (R01602, EC 5.1.3.3). Catalysed by aldose 1-epimerase: GU926_14290.
- beta-D-Glucose <=> beta-D-Glucose 6-phosphate. ATP + beta-D-Glucose <=> ADP + beta-D-Glucose 6-phosphate (R01600, EC 2.7.1.2). Catalysed by glucokinase: GU926_04055.
- alpha-D-Glucose <=> Dextrin. Dextrin + H2O <=> D-Glucose + Dextrin (R01791, EC 3.2.1.3). Catalysed by glucan 1,4-alpha-glucosidase: GU926_07435.
- CTP <=> CMP. CTP + H2O <=> CMP + Diphosphate (R00515, EC 3.6.1.-). Catalysed by nucleoside triphosphate pyrophosphatase: maf (GU926_02590).
- CMP <=> Cytidine. CMP + H2O <=> Cytidine + Orthophosphate (R00511, EC 3.1.3.5). Catalysed by 5'-nucleotidase: GU926_07320; 5'/3'-nucleotidase: surE.
- Cytidine <=> Uridine. Cytidine + H2O <=> Uridine + Ammonia (R01878, EC 3.5.4.5). Catalysed by cytidine deaminase: cdd (GU926_07445).
- Uracil <=> Cytosine. Cytosine + H2O <=> Uracil + Ammonia (R00974, EC 3.5.4.1). Catalysed by cytosine/creatinine deaminase: GU926_16965.
- CMP <=> Cytidine. ATP + Cytidine <=> ADP + CMP (R00513, EC 2.7.1.48). Catalysed by uridine kinase: GU926_16660.
- CMP <=> Cytidine. UTP + Cytidine <=> UDP + CMP (R00516). Catalysed by uridine kinase: GU926_16660.
- CMP <=> Cytidine. GTP + Cytidine <=> GDP + CMP (R00517, EC 2.7.1.48). Catalysed by uridine kinase: GU926_16660.
- CMP <=> Cytidine. dATP + Cytidine <=> dADP + CMP (R01548). Catalysed by uridine kinase: GU926_16660.
- CMP <=> Cytidine. dGTP + Cytidine <=> dGDP + CMP (R02091). Catalysed by uridine kinase: GU926_16660.
- CMP <=> Cytidine. dCTP + Cytidine <=> dCDP + CMP (R02371). Catalysed by uridine kinase: GU926_16660.
- CMP <=> Cytidine. dUTP + Cytidine <=> dUDP + CMP (R02372). Catalysed by uridine kinase: GU926_16660.
- CDP <=> CMP. ATP + CMP <=> ADP + CDP (R00512, EC 2.7.4.25). Catalysed by CMP/dCMP kinase: GU926_08950.
- dCTP <=> dUTP. dCTP + H2O <=> dUTP + Ammonia (R02325, EC 3.5.4.13). Catalysed by dCTP deaminase: GU926_01045.
- L-Serine <=> Dehydroalanine. L-Serine <=> Dehydroalanine + H2O (R00590, EC 4.3.1.17). Catalysed by L-serine dehydratase: sdaAB, sdaAA.
- L-Serine <=> L-Cysteine. L-Serine + Hydrogen sulfide <=> L-Cysteine + H2O (R00891, EC 4.2.1.22). Catalysed by cystathionine beta-synthase: GU926_08975.
- L-Serine <=> 5,10-Methylenetetrahydromethanopterin. L-Serine + 5,6,7,8-Tetrahydromethanopterin <=> 5,10-Methylenetetrahydromethanopterin + Glycine + H2O (R09099, EC 2.1.2.1). Catalysed by glycine hydroxymethyltransferase: GU926_11645.
- N-Acetyl-D-glucosamine <=> N-Acetyl-D-mannosamine (R01207, EC 5.1.3.8). Catalysed by N-acylglucosamine 2-epimerase: GU926_09100.
- Chitobiose <=> N-Acetyl-D-glucosamine. Chitobiose + H2O <=> 2 N-Acetyl-D-glucosamine (R00022, EC 3.2.1.52). Catalysed by beta-N-acetylhexosaminidase: GU926_07165, GU926_17290; hexosaminidase: GU926_04960, GU926_08935, GU926_09160.
- Uroporphyrinogen I <=> Coproporphyrinogen I. Uroporphyrinogen I <=> Coproporphyrinogen I + 4 CO2 (R04972, EC 4.1.1.37). Catalysed by uroporphyrinogen decarboxylase: hemE.
- Protoporphyrin <=> Magnesium protoporphyrin. ATP + Protoporphyrin + Magnesium cation + H2O <=> ADP + Orthophosphate + Magnesium protoporphyrin + 2 H+ (R03877, EC 6.6.1.1). Catalysed by magnesium chelatase subunit I: GU926_07545.
- Heme <=> Heme O. Heme + H2O + trans,trans-Farnesyl diphosphate <=> Heme O + Diphosphate (R07411, EC 2.5.1.141). Catalysed by heme o synthase: cyoE (GU926_06495).
- Heme O <=> Heme A. Heme O + H2O + 2 Acceptor <=> Heme A + 2 Reduced acceptor (R07412, EC 1.17.99.9). Catalysed by heme a synthase: GU926_06500.
- alpha-D-Ribose 1-phosphate <=> D-Ribose 5-phosphate (R01057, EC 5.4.2.2). Catalysed by phosphoglucomutase: GU926_04330.
- UMP <=> UTP. UTP + H2O <=> UMP + Diphosphate (R00662, EC 3.6.1.-). Catalysed by nucleoside triphosphate pyrophosphatase: maf.
- UMP <=> Uridine. UMP + H2O <=> Uridine + Orthophosphate (R00963, EC 3.1.3.5). Catalysed by 5'-nucleotidase: GU926_07320; 5'/3'-nucleotidase: surE.
- UMP <=> Uracil. UMP + Diphosphate <=> Uracil + 5-Phospho-alpha-D-ribose 1-diphosphate (R00966, EC 2.4.2.9). Catalysed by uracil phosphoribosyltransferase: GU926_09930; pyrimidine operon attenuation protein / uracil phosphoribosyltransferase: pyrR (GU926_07800), GU926_16670.
- UMP <=> Uridine. UTP + Uridine <=> UDP + UMP (R00967). Catalysed by uridine kinase: GU926_16660.
- UMP <=> Uridine. GTP + Uridine <=> GDP + UMP (R00968, EC 2.7.1.48). Catalysed by uridine kinase: GU926_16660.
- UMP <=> Uridine. ITP + Uridine <=> IDP + UMP (R00970). Catalysed by uridine kinase: GU926_16660.
- UMP <=> Uridine. dGTP + Uridine <=> dGDP + UMP (R01880). Catalysed by uridine kinase: GU926_16660.
- UMP <=> Uridine. dTTP + Uridine <=> dTDP + UMP (R02097). Catalysed by uridine kinase: GU926_16660.
- UMP <=> Uridine. dCTP + Uridine <=> dCDP + UMP (R02327). Catalysed by uridine kinase: GU926_16660.
- UMP <=> Uridine. dUTP + Uridine <=> dUDP + UMP (R02332). Catalysed by uridine kinase: GU926_16660.
- Thiamin diphosphate <=> Thiamin monophosphate. Thiamin diphosphate + H2O <=> Thiamin monophosphate + Orthophosphate (R00615, EC 3.6.1.-). Catalysed by ribosome biogenesis GTPase / thiamine phosphate phosphatase: rsgA.
- Thiamin diphosphate <=> Thiamin triphosphate. Thiamin diphosphate + ADP <=> Thiamin triphosphate + AMP (R11319, EC 2.7.4.3). Catalysed by adenylate kinase: GU926_17145.
- Inositol 1-phosphate <=> myo-Inositol. Inositol 1-phosphate + H2O <=> myo-Inositol + Orthophosphate (R01185, EC 3.1.3.25). Catalysed by myo-inositol-1(or 4)-monophosphatase: GU926_11690.
- Menaquinone <=> Menaquinol. Menaquinone + H+ + NADH <=> Menaquinol + NAD+ (R02964, EC 1.6.5.2). Catalysed by NAD(P)H dehydrogenase (quinone): GU926_17785.
- 2-Polyprenyl-6-methoxy-1,4-benzoquinone <=> 2-Polyprenyl-3-methyl-6-methoxy-1,4-benzoquinone. 2-Polyprenyl-6-methoxy-1,4-benzoquinone + S-Adenosyl-L-methionine <=> 2-Polyprenyl-3-methyl-6-methoxy-1,4-benzoquinone + S-Adenosyl-L-homocysteine (R08774). Catalysed by demethylmenaquinone methyltransferase / 2-methoxy-6-polyprenyl-1,4-benzoquinol methylase: ubiE.
- meso-2,6-Diaminoheptanedioate <=> UDP-N-acetylmuramoyl-L-alanyl-gamma-D-glutamyl-meso-2,6-diaminopimelate. ATP + UDP-N-acetylmuramoyl-L-alanyl-D-glutamate + meso-2,6-Diaminoheptanedioate <=> ADP + Orthophosphate + UDP-N-acetylmuramoyl-L-alanyl-gamma-D-glutamyl-meso-2,6-diaminopimelate (R02788, EC 6.3.2.13). Catalysed by UDP-N-acetylmuramoyl-L-alanyl-D-glutamate--2,6-diaminopimelate ligase: GU926_05385.
- UDP-N-acetylmuramoyl-L-alanyl-gamma-D-glutamyl-meso-2,6-diaminopimelate <=> UDP-N-acetylmuramoyl-L-alanyl-D-glutamyl-6-carboxy-L-lysyl-D-alanyl-D-alanine. ATP + UDP-N-acetylmuramoyl-L-alanyl-gamma-D-glutamyl-meso-2,6-diaminopimelate + D-Alanyl-D-alanine <=> ADP + Orthophosphate + UDP-N-acetylmuramoyl-L-alanyl-D-glutamyl-6-carboxy-L-lysyl-D-alanyl-D-alanine (R04617, EC 6.3.2.10). Catalysed by Alr-MurF fusion protein: GU926_13370; UDP-N-acetylmuramoyl-tripeptide--D-alanyl-D-alanine ligase: murF (GU926_14515).
- UDP-N-acetylmuramoyl-L-alanyl-D-glutamyl-6-carboxy-L-lysyl-D-alanyl-D-alanine <=> Undecaprenyl-diphospho-N-acetylmuramoyl-L-alanyl-D-glutamyl-meso-2,6-diaminopimeloyl-D-alanyl-D-alanine. UDP-N-acetylmuramoyl-L-alanyl-D-glutamyl-6-carboxy-L-lysyl-D-alanyl-D-alanine + di-trans,poly-cis-Undecaprenyl phosphate <=> UMP + Undecaprenyl-diphospho-N-acetylmuramoyl-L-alanyl-D-glutamyl-meso-2,6-diaminopimeloyl-D-alanyl-D-alanine (R05630, EC 2.7.8.13). Catalysed by phospho-N-acetylmuramoyl-pentapeptide-transferase: GU926_05380.
- Sucrose <=> D-Glucose + D-Fructose. Sucrose + H2O <=> D-Fructose + D-Glucose (R00801, EC 3.2.1.20). Catalysed by alpha-glucosidase: GU926_04160.
- alpha,alpha-Trehalose <=> D-Glucose. alpha,alpha-Trehalose + H2O <=> 2 D-Glucose (R00010, EC 3.2.1.28). Catalysed by alpha,alpha-trehalase: treF (GU926_05205).
- UDP-glucose <=> alpha,alpha'-Trehalose 6-phosphate. UDP-glucose + alpha-D-Glucose 6-phosphate <=> UDP + alpha,alpha'-Trehalose 6-phosphate (R02737, EC 2.4.1.15). Catalysed by trehalose 6-phosphate synthase/phosphatase: GU926_08720.
- alpha,alpha'-Trehalose 6-phosphate <=> alpha,alpha-Trehalose. alpha,alpha'-Trehalose 6-phosphate + H2O <=> alpha,alpha-Trehalose + Orthophosphate (R02778, EC 3.1.3.12). Catalysed by trehalose 6-phosphate synthase/phosphatase: GU926_08720.
- Cellobiose <=> D-Glucose. Cellobiose + H2O <=> 2 D-Glucose (R00306, EC 3.2.1.21). Catalysed by beta-glucosidase: bglX.
- Cellodextrin <=> Cellobiose. Cellodextrin + (n-2) H2O <=> (n-2) D-Glucose + Cellobiose (R02887, EC 3.2.1.21). Catalysed by beta-glucosidase: bglX.
- beta-D-Glucoside <=> D-Glucose. beta-D-Glucoside + H2O <=> D-Glucose + ROH (R03527, EC 3.2.1.21). Catalysed by beta-glucosidase: bglX.
- D-Glucuronolactone <=> D-Glucarate. D-Glucuronolactone + NAD+ + 2 H2O <=> D-Glucarate + NADH + H+ (R02957, EC 1.2.1.3). Catalysed by aldehyde dehydrogenase (NAD+): GU926_14690.
- O-Succinyl-L-homoserine <=> L-Homocysteine. O-Succinyl-L-homoserine + Hydrogen sulfide <=> L-Homocysteine + Succinate (R01288, EC 2.5.1.-). Catalysed by O-succinylhomoserine sulfhydrylase: GU926_08700.
- Indole-3-acetaldehyde <=> Indole-3-acetate. Indole-3-acetaldehyde + NAD+ + H2O <=> Indole-3-acetate + NADH + H+ (R02678, EC 1.2.1.3). Catalysed by aldehyde dehydrogenase (NAD+): GU926_14690.
- (Indol-3-yl)acetamide <=> Indole-3-acetate. (Indol-3-yl)acetamide + H2O <=> Indole-3-acetate + Ammonia (R03096, EC 3.5.1.4). Catalysed by amidase: GU926_00175.
- L-Formylkynurenine <=> Formylanthranilate. L-Formylkynurenine + H2O <=> Formylanthranilate + L-Alanine (R03936, EC 3.7.1.3). Catalysed by kynureninase: kynU.
- Anthranilate <=> L-Kynurenine. L-Kynurenine + H2O <=> Anthranilate + L-Alanine (R00987, EC 3.7.1.3). Catalysed by kynureninase: kynU.
- 3-Hydroxyanthranilate <=> Cinnavalininate. 2 3-Hydroxyanthranilate + 4 Oxygen <=> Cinnavalininate + 2 Superoxide + 2 Hydrogen peroxide + 2 H+ (R02670, EC 1.11.1.6). Catalysed by catalase: GU926_05695.
- Nicotinate D-ribonucleotide <=> Nicotinate. Nicotinate D-ribonucleotide + Diphosphate + ADP + Orthophosphate <=> Nicotinate + 5-Phospho-alpha-D-ribose 1-diphosphate + ATP + H2O + H+ (R01724, EC 6.3.4.21). Catalysed by nicotinate phosphoribosyltransferase: GU926_02755.
- Nicotinate <=> Nicotinamide. Nicotinamide + H2O <=> Nicotinate + Ammonia (R01268, EC 3.5.1.19). Catalysed by nicotinamidase/pyrazinamidase: pncA (GU926_02760).
- Nicotinate D-ribonucleotide <=> Nicotinate D-ribonucleoside. Nicotinate D-ribonucleotide + H2O <=> Nicotinate D-ribonucleoside + Orthophosphate (R03346, EC 3.1.3.5). Catalysed by 5'-nucleotidase: GU926_07320; 5'/3'-nucleotidase: surE.
- Nicotinate D-ribonucleoside <=> Nicotinate. Nicotinate D-ribonucleoside + Orthophosphate <=> Nicotinate + alpha-D-Ribose 1-phosphate + H+ (R02295, EC 2.4.2.1). Catalysed by purine-nucleoside phosphorylase: GU926_06170.
- NAD+ <=> NADP+. ATP + NAD+ <=> ADP + NADP+ (R00104, EC 2.7.1.23). Catalysed by NAD+ kinase: GU926_13495.
- NAD+ <=> Nicotinamide. NAD+ + Histone N6-acetyl-L-lysine + H2O <=> Nicotinamide + Histone-L-lysine + O-Acetyl-ADP-ribose + H+ (R10633, EC 2.3.1.286). Catalysed by NAD-dependent protein deacetylase/lipoamidase: GU926_01600.
- NAD+ <=> Nicotinamide. NAD+ + Protein N6-acetyl-L-lysine + H2O <=> Nicotinamide + Protein lysine + O-Acetyl-ADP-ribose + H+ (R10634, EC 2.3.1.286). Catalysed by NAD-dependent protein deacetylase/lipoamidase: GU926_01600.
- dGDP <=> dGTP. dGTP + Pyruvate <=> dGDP + Phosphoenolpyruvate (R01858, EC 2.7.1.40). Catalysed by pyruvate kinase: GU926_03725, pyk.
- dGDP <=> dGMP. ATP + dGMP <=> ADP + dGDP (R02090, EC 2.7.4.8). Catalysed by guanylate kinase: GU926_15200.
- dCDP <=> dCMP. ATP + dCMP <=> ADP + dCDP (R01665, EC 2.7.4.25). Catalysed by CMP/dCMP kinase: GU926_08950.
